One subsystem of KBase model GCF_000011545.1, a genome-scale metabolic model of Burkholderia pseudomallei K96243: 11 reactions and 15 genes.
The model file names no subsystems; reactions are grouped by the subsystem or pathway that their identifiers have in BiGG, VMH, KEGG or MetaCyc, so a group may be only a fragment of its pathway.

- Phosphate + Oxaloacetate + H+ <-> H2O + CO2 + Phosphoenolpyruvate in the cytosol. phosphate:oxaloacetate carboxy-lyase (adding phosphate;phosphoenolpyruvate-forming) (EC 4.1.1.31), encoded by BPSL1013. KEGG R00345.
- H2O + NAD + L-Lactaldehyde <-> NADH + 2 H+ + L-Lactate in the cytosol. (S)-lactaldehyde:NAD+ oxidoreductase (EC 1.2.1.-, 1.2.1.21, 1.2.1.22), encoded by BPSS1466. KEGG R01446.
- 2 Cytochrome c3+ + L-Lactate <-> Pyruvate + 2 H+ + 2 Cytochrome c2+ in the cytosol. (S)-Lactate:ferricytochrome-c 2-oxidoreductase (EC 1.1.2.3), encoded by BPSS2125 and BPSS1800 and BPSS1560. KEGG R00196.
- 2 Cytochrome c3+ + D-Lactate <-> Pyruvate + 2 H+ + 2 Cytochrome c2+ in the cytosol. (R)-Lactate:ferricytochrome-c 2-oxidoreductase (EC 1.1.2.4), encoded by BPSL2734. KEGG R00197.
- H2O + ATP + Pyruvate -> Phosphate + AMP + Phosphoenolpyruvate + 3 H+ in the cytosol. ATP:pyruvate,water phosphotransferase (EC 2.7.9.2), encoded by BPSL2140 and BPSL1553. KEGG R00199.
- NAD + D-Lactate <-> NADH + Pyruvate + H+ in the cytosol. (R)-Lactate:NAD+ oxidoreductase (EC 1.1.1.28), encoded by BPSL2734. KEGG R00704.
- H2O + Acetylphosphate -> Phosphate + Acetate + H+ in the cytosol. Acetyl phosphate phosphohydrolase (EC 3.6.1.7), encoded by BPSS2164. KEGG R00317.
- H2O + (R)-S-Lactoylglutathione -> GSH + H+ + D-Lactate in the cytosol. (R)-S-Lactoylglutathione hydrolase (EC 3.1.2.6), encoded by BPSL1344. KEGG R01736.
- (R)-S-Lactoylglutathione <-> GSH + 2-Oxopropanal in the cytosol. (R)-S-Lactoylglutathione methylglyoxal-lyase (isomerizing) (EC 4.4.1.5), encoded by BPSS1713 and BPSL0663. KEGG R02530.
- H2O + Acetyl-CoA + Glyoxalate -> CoA + H+ + L-Malate in the cytosol. acetyl-CoA:glyoxylate C-acetyltransferase (thioester-hydrolysing, carboxymethyl-forming) (EC 2.3.3.9, 4.1.3.2), encoded by BPSL2192. KEGG R00472.
- NADP + L-Malate -> NADPH + CO2 + Pyruvate in the cytosol. (S)-Malate:NADP+ oxidoreductase(oxaloacetate-decarboxylating) (EC 1.1.1.40), encoded by BPSL2959 and BPSL3242. KEGG R00216.

Genes: BPSL2734, BPSL2140, BPSL1553, BPSL1013, BPSS2125, BPSS1800, BPSS1560, BPSS1466, BPSS2164, BPSL2959, BPSL3242, BPSL1344, BPSL2192, BPSS1713, BPSL0663

Subsystem: Pyruvate metabolism